Cardiolipin Biosynthesis CL(20:3(11Z,14Z,17Z)/18:2(9Z,12Z)/18:1(9Z)/22:5(7Z,10Z,13Z,16Z,19Z)) (SMP0324691)

Organism: Mus musculus
Category: Metabolite Pathway / Metabolic

Description:
Cardiolipin (CL) is an important component of the inner mitochondrial membrane where it constitutes about 20% of the total lipid composition. It is essential for the optimal function of numerous enzymes that are involved in mitochondrial energy metabolism (Wikipedia). Cardiolipin biosynthesis occurs mainly in the mitochondria, but there also exists an alternative synthesis route for CDP-diacylglycerol that takes place in the endoplasmic reticulum. This second route may supplement this pathway. All membrane-localized enzymes are coloured dark green in the image. First, dihydroxyacetone phosphate (or glycerone phosphate) from glycolysis is used by the cytosolic enzyme glycerol-3-phosphate dehydrogenase [NAD(+)] to synthesize sn-glycerol 3-phosphate. Second, the mitochondrial outer membrane enzyme glycerol-3-phosphate acyltransferase esterifies an acyl-group to the sn-1 position of sn-glycerol 3-phosphate to form 1-acyl-sn-glycerol 3-phosphate (lysophosphatidic acid or LPA). Third, the enzyme 1-acyl-sn-glycerol-3-phosphate acyltransferase converts LPA into phosphatidic acid (PA or 1,2-diacyl-sn-glycerol 3-phosphate) by esterifying an acyl-group to the sn-2 position of the glycerol backbone. PA is then transferred to the inner mitochondrial membrane to continue cardiolipin synthesis. Fourth, magnesium-dependent phosphatidate cytidylyltransferase catalyzes the conversion of PA into CDP-diacylglycerol. Fifth, CDP-diacylglycerol--glycerol-3-phosphate 3-phosphatidyltransferase synthesizes phosphatidylglycerophosphate (PGP). Sixth, phosphatidylglycerophosphatase and protein-tyrosine phosphatase dephosphorylates PGP to form phosphatidylglycerol (PG). Last, cardiolipin synthase catalyzes the synthesis of cardiolipin by transferring a phosphatidyl group from a second CDP-diacylglycerol to PG. It requires a divalent metal cation cofactor.

References:
PMID 3027100, PMID 3755721, PMID 3015943, PMID 1721057, PMID 16682971, PMID 16141072